One carbon pool by folate in Limosilactobacillus fermentum
Subsystem of Lactobacillus fermentum strain RI-508 (Tjmoutinho/Lactobacillus), a genome-scale metabolic model of Limosilactobacillus fermentum. It holds 9 reactions and 6 genes.
The model file names no subsystems; reactions are grouped by the subsystem or pathway that their identifiers have in BiGG, VMH, KEGG or MetaCyc, so a group may be only a fragment of its pathway.

reaction | equation | compartment | EC | gene rule | PMID
5,10-methylenetetrahydrofolate:NADP+ oxidoreductase | NADP + 5-10-Methylenetetrahydrofolate <-> NADPH + 5-10-Methenyltetrahydrofolate | cytosol | 1.5.1.5 | 1613_._128_._peg_._854 and 1613_._128_._peg_._854 | -
5,10-Methenyltetrahydrofolate 5-hydrolase(decyclizing) | H2O + 5-10-Methenyltetrahydrofolate <-> H+ + 10-Formyltetrahydrofolate | cytosol | 3.5.4.9 | 1613_._128_._peg_._1285 or (1613_._128_._peg_._854 and 1613_._128_._peg_._854) | -
Formate:tetrahydrofolate ligase (ADP-forming) | ATP + Formate + Tetrahydrofolate <-> ADP + Phosphate + 10-Formyltetrahydrofolate | cytosol | 6.3.4.3 | 1613_._128_._peg_._1285 | -
rxn03005 | 2 H+ + Tetrahydrofolate + N-Formyl-GAR <-> H2O + 5-10-Methenyltetrahydrofolate + GAR | cytosol | 2.1.2.2 | 1613_._128_._peg_._1414 | -
S-Aminomethyldihydrolipoylprotein:(6S)-tetrahydrofolate aminomethyltransferase (ammonia-forming) | H2O + 5-10-Methenyltetrahydrofolate <-> H+ + 5-Formyltetrahydrofolate | cytosol | 2.1.2.10 | 1613_._128_._peg_._1414 | -
5-Formyltetrahydrofolate:L-glutamate N-formiminotransferase | L-Glutamate + 5-Formyltetrahydrofolate <-> H+ + Tetrahydrofolate + N-Formyl-L-glutamate | cytosol | 2.1.2.5 | 1613_._128_._peg_._1695 | -
5,6,7,8-Tetrahydrofolate:NADP+ oxidoreductase | NADP + Tetrahydrofolate <-> NADPH + H+ + Dihydrofolate | cytosol | 1.5.1.3 | 1613_._128_._peg_._341 | -
Dihydrofolate:NADP+ oxidoreductase | NADP + Dihydrofolate <-> NADPH + H+ + Folate | cytosol | 1.5.1.3 | 1613_._128_._peg_._341 | -
5-Formyltetrahydrofolate cyclo-ligase (ADP-forming) | ATP + 5-Formyltetrahydrofolate -> ADP + Phosphate + 5-10-Methenyltetrahydrofolate | cytosol | 6.3.3.2 | 1613_._128_._peg_._873 | -